Urea cycle in Alistipes indistinctus ERR2221377
Subsystem of AGORA2 Alistipes indistinctus ERR2221377, a genome-scale metabolic model of Alistipes indistinctus ERR2221377, version 2.01. It holds 4 reactions and 3 genes.

1. Acetylornithine deacetylase, reversible, EC 3.5.1.14, 3.5.1.16
   N(2)-acetyl-L-ornithine + H2O <-> Acetate + Ornithine  (cytosol)
   Genes: ERR2221377.contigs.RAST.CDS.228

2. ornithine carbamoyltransferase, EC 2.1.3.3
   Carbamoyl phosphate + Ornithine <-> L-citrulline + H+ + phosphate  (cytosol)
   Genes: ERR2221377.contigs.RAST.CDS.2176

3. N-acetyl-g-glutamyl-phosphate reductase, EC 1.2.1.38
   2-acetamido-5-oxopentanoate + NADP+ + phosphate <-> N-acetyl-L-gamma-glutamyl phosphate(3-) + H+ + NADPH  (cytosol)
   Genes: ERR2221377.contigs.RAST.CDS.259

4. L-Glutamate 5-Semialdehyde Dehydratase (Spontaneous)
   L-Glutamate 5-semialdehyde -> 1-Pyrroline-5-carboxylate + H2O + H+  (cytosol)